One subsystem of V_parvula (behzadk/ParaGEM), a genome-scale metabolic model of an organism or community that the file does not name: 4 reactions and 6 genes.
The model file names no subsystems; reactions are grouped by the subsystem or pathway that their identifiers have in BiGG, VMH, KEGG or MetaCyc, so a group may be only a fragment of its pathway.

reaction | equation | compartment | EC | gene rule | PMID
FRD5 | Fumarate + Menaquinol 6 => Succinate + Menaquinone 6 | cytosol | 1.3.99.1 | - | -
2-oxoglutarate synthase (rev) | 2-Oxoglutarate + CoA + H+ + Oxidized ferredoxin => CO2 + Succinyl-CoA + Reduced ferredoxin | cytosol | 1.2.7.3 | ACZ25136_1 and ACZ25137_1 | -
Pyruvate carboxylase | ATP + Bicarbonate + Pyruvate => ADP + H+ + Oxaloacetate + Phosphate | cytosol | 6.4.1.1 | ACZ24433_1 or ACZ24921_1 | -
Pyruvate dehydrogenase (dihydrolipoamide dehydrogenase) reversible | NAD+ + Dihydrolipoamide => H+ + NADH + Lipoamide | cytosol | 1.8.1.4 | ACZ24154_1 or ACZ24257_1 | -

Subsystem: TCA cycle